Pathway: Bacterial chemotaxis - Francisella tularensis subsp. novicida DPG 3A-IS
KEGG pathway fty02030
Organism: Francisella tularensis subsp. novicida DPG 3A-IS (Prokaryotes > Bacteria > other Gammaproteobacteria > Francisella)
The steps and any description are KEGG's general ones. This genome's genes are matched to them by orthology.
Class: Cellular Processes > Cell motility

[Genes]
  CH70_1622: cheB methylesterase family protein [K13924; EC 2.1.1.80, 3.1.1.61]
